Cardiolipin Biosynthesis CL(i-14:0/16:0/19:0/21:0) (PW237458)

Organism: Homo sapiens
Category: Metabolic

Summary
Cardiolipin (CL) is an important component of the inner mitochondrial membrane where it constitutes about 20% of the total lipid composition. It is essential for the optimal function of numerous enzymes that are involved in mitochondrial energy metabolism (Wikipedia). Cardiolipin biosynthesis occurs mainly in the mitochondria, but there also exists an alternative synthesis route for CDP-diacylglycerol that takes place in the endoplasmic reticulum. This second route may supplement this pathway. All membrane-localized enzymes are coloured dark green in the image. First, dihydroxyacetone phosphate (or glycerone phosphate) from glycolysis is used by the cytosolic enzyme glycerol-3-phosphate dehydrogenase [NAD(+)] to synthesize sn-glycerol 3-phosphate. Second, the mitochondrial outer membrane enzyme glycerol-3-phosphate acyltransferase esterifies an acyl-group to the sn-1 position of sn-glycerol 3-phosphate to form 1-acyl-sn-glycerol 3-phosphate (lysophosphatidic acid or LPA). Third, the enzyme 1-acyl-sn-glycerol-3-phosphate acyltransferase converts LPA into phosphatidic acid (PA or 1,2-diacyl-sn-glycerol 3-phosphate) by esterifying an acyl-group to the sn-2 position of the glycerol backbone. PA is then transferred to the inner mitochondrial membrane to continue cardiolipin synthesis. Fourth, magnesium-dependent phosphatidate cytidylyltransferase catalyzes the conversion of PA into CDP-diacylglycerol. Fifth, CDP-diacylglycerol--glycerol-3-phosphate 3-phosphatidyltransferase synthesizes phosphatidylglycerophosphate (PGP). Sixth, phosphatidylglycerophosphatase and protein-tyrosine phosphatase dephosphorylates PGP to form phosphatidylglycerol (PG). Last, cardiolipin synthase catalyzes the synthesis of cardiolipin by transferring a phosphatidyl group from a second CDP-diacylglycerol to PG. It requires a divalent metal cation cofactor.

Reactions among these elements
1. Dihydroxyacetone phosphate + NADH => Glycerol 3-phosphate + NAD; catalyst: Glycerol-3-phosphate dehydrogenase [NAD(+)], cytoplasmic (GPD1)
2. Isotetradecanoyl-CoA + Glycerol 3-phosphate => Coenzyme A + LysoPA(i-14:0/0:0); catalyst: Glycerol-3-phosphate acyltransferase (GPAM)

Proteins
Glycerol-3-phosphate dehydrogenase [NAD(+)], cytoplasmic (GPD1, P21695); 1-Acyl-sn-glycerol-3-phosphate acyltransferase epsilon (AGPAT5, Q9NUQ2); Phosphatidate cytidylyltransferase 2 (CDS2, O95674); CDP-diacylglycerol--glycerol-3-phosphate 3-phosphatidyltransferase, mitochondrial (PGS1, Q32NB8); Phosphatidylglycerophosphatase and protein-tyrosine phosphatase 1 (PTPMT1, Q8WUK0); Cardiolipin synthase (CRLS1, Q9UJA2); Glycerol-3-phosphate acyltransferase

Genes in the diagram
GPAM

Metabolites
Coenzyme A; Cytidine monophosphate; Cytidine triphosphate; Dihydroxyacetone phosphate; Glycerol 3-phosphate; Hydrogen Ion; Isotetradecanoyl-CoA; LysoPA(i-14:0/0:0); NAD; NADH; PG(16:0/16:0); Phosphate; Pyrophosphate; Water

References
PMID 16678169, PMID 21173190, PMID 22409430, PMID 18238778, PMID 16460752